One subsystem of AGORA2 Escherichia coli 99 0670, a genome-scale metabolic model of Escherichia coli 99 0670, version 2.01: 1140 reactions (part 6 of 6).

- H+ [periplasm] + SCH 57871 Glucuronide [periplasm] -> H+ [cytosol] + SCH 57871 Glucuronide [cytosol]. Glucuronate transport in via proton symport SCH 57871 Glucuronide, periplasmatic, no gene assigned.
- SCH 57871 [cytosol] -> SCH 57871 [periplasm]. beta-glucuronidase reaction product export SCH 57871, periplasmatic, no gene assigned.
- SCH 57871 [extracellular space] <-> SCH 57871 [periplasm]. SCH 57871 diffusion extracellular to periplasm, no gene assigned.
- selenite [extracellular space] <-> selenite [periplasm]. selenite diffusion extracellular to periplasm, no gene assigned.
- selenate [extracellular space] <-> selenate [periplasm]. selenate diffusion extracellular to periplasm, no gene assigned.
- D-serine [extracellular space] <-> D-serine [periplasm]. D-serine diffusion extracellular to periplasm, no gene assigned.
- H+ [periplasm] + D-serine [periplasm] <-> H+ [cytosol] + D-serine [cytosol]. d_Serine transport via proton symport, periplasmatic, no gene assigned.
- L-serine [extracellular space] <-> L-serine [periplasm]. L-serine diffusion extracellular to periplasm, no gene assigned.
- H+ [periplasm] + L-serine [periplasm] -> H+ [cytosol] + L-serine [cytosol]. Major Facilitator (Mfs) Tcdb:2.A.18.8.1, periplasmatic, no gene assigned.
- L-serine [periplasm] <-> L-serine [cytosol]. Major Facilitator (Mfs) Tcdb:2.A.1.44.1, periplasmatic, no gene assigned.
- Nw 1689 Acyl Glucuronide [extracellular space] <-> Nw 1689 Acyl Glucuronide [periplasm]. Nw 1689 Acyl Glucuronide diffusion extracellular to periplasm, no gene assigned.
- H+ [periplasm] + Nw 1689 Acyl Glucuronide [periplasm] -> H+ [cytosol] + Nw 1689 Acyl Glucuronide [cytosol]. Glucuronate transport in via proton symport Nw 1689 Acyl Glucuronide, periplasmatic, no gene assigned.
- Nw 1689 (N-Dealkylated Safinamide) [cytosol] -> Nw 1689 (N-Dealkylated Safinamide) [periplasm]. beta-glucuronidase reaction product export Nw 1689 (N-Dealkylated Safinamide), periplasmatic, no gene assigned.
- Nw 1689 (N-Dealkylated Safinamide) [extracellular space] <-> Nw 1689 (N-Dealkylated Safinamide) [periplasm]. Nw 1689 (N-Dealkylated Safinamide) diffusion extracellular to periplasm, no gene assigned.
- Sulfathiazole Glucuronide [extracellular space] <-> Sulfathiazole Glucuronide [periplasm]. Sulfathiazole Glucuronide diffusion extracellular to periplasm, no gene assigned.
- H+ [periplasm] + Sulfathiazole Glucuronide [periplasm] -> H+ [cytosol] + Sulfathiazole Glucuronide [cytosol]. Glucuronate transport in via proton symport Sulfathiazole Glucuronide, periplasmatic, no gene assigned.
- Sulfathiazole [cytosol] -> Sulfathiazole [periplasm]. beta-glucuronidase reaction product export Sulfathiazole, periplasmatic, no gene assigned.
- Sulfathiazole [extracellular space] <-> Sulfathiazole [periplasm]. Sulfathiazole diffusion extracellular to periplasm, no gene assigned.
- Siroheme [extracellular space] <-> Siroheme [periplasm]. Siroheme diffusion extracellular to periplasm, no gene assigned.
- ATP [cytosol] + H2O [cytosol] + Siroheme [periplasm] -> ADP [cytosol] + H+ [cytosol] + phosphate [cytosol] + Siroheme [cytosol]. Siroheme transport via ABC system, periplasmatic, no gene assigned.
- simvastatin-acyl-glucuronide [extracellular space] <-> simvastatin-acyl-glucuronide [periplasm]. simvastatin-acyl-glucuronide diffusion extracellular to periplasm, no gene assigned.
- H+ [periplasm] + simvastatin-acyl-glucuronide [periplasm] -> H+ [cytosol] + simvastatin-acyl-glucuronide [cytosol]. Glucuronate transport in via proton symport simvastatin-acyl-glucuronide, periplasmatic, no gene assigned.
- 2-Sulfamoylacetylphenol Glucuronide [extracellular space] <-> 2-Sulfamoylacetylphenol Glucuronide [periplasm]. 2-Sulfamoylacetylphenol Glucuronide diffusion extracellular to periplasm, no gene assigned.
- H+ [periplasm] + 2-Sulfamoylacetylphenol Glucuronide [periplasm] -> H+ [cytosol] + 2-Sulfamoylacetylphenol Glucuronide [cytosol]. Glucuronate transport in via proton symport 2-Sulfamoylacetylphenol Glucuronide, periplasmatic, no gene assigned.
- 2-Sulfamoylacetylphenol [cytosol] -> 2-Sulfamoylacetylphenol [periplasm]. beta-glucuronidase reaction product export 2-Sulfamoylacetylphenol, periplasmatic, no gene assigned.
- 2-Sulfamoylacetylphenol [extracellular space] <-> 2-Sulfamoylacetylphenol [periplasm]. 2-Sulfamoylacetylphenol diffusion extracellular to periplasm, no gene assigned.
- simvastatin dihydroxy acid form [cytosol] -> simvastatin dihydroxy acid form [periplasm]. beta-glucuronidase reaction product export simvastatin dihydroxy acid form, periplasmatic, no gene assigned.
- simvastatin dihydroxy acid form [extracellular space] <-> simvastatin dihydroxy acid form [periplasm]. simvastatin dihydroxy acid form diffusion extracellular to periplasm, no gene assigned.
- SN38 glucuronide [extracellular space] <-> SN38 glucuronide [periplasm]. SN38 glucuronide diffusion extracellular to periplasm, no gene assigned.
- H+ [periplasm] + SN38 glucuronide [periplasm] -> H+ [cytosol] + SN38 glucuronide [cytosol]. Glucuronate transport in via proton symport SN38 glucuronide, periplasmatic, no gene assigned.
- SN-38 [cytosol] -> SN-38 [periplasm]. beta-glucuronidase reaction product export SN-38 (active metabolite of irinotecan), periplasmatic, no gene assigned.
- SN-38 [extracellular space] <-> SN-38 [periplasm]. SN-38 diffusion extracellular to periplasm, no gene assigned.
- sulfate [extracellular space] <-> sulfate [periplasm]. sulfate diffusion extracellular to periplasm, no gene assigned.
- H+ [periplasm] + sulfate [periplasm] <-> H+ [cytosol] + sulfate [cytosol]. sulfate transport in via proton symport, periplasmatic, no gene assigned.
- ATP [cytosol] + H2O [cytosol] + sulfate [periplasm] -> ADP [cytosol] + H+ [cytosol] + phosphate [cytosol] + sulfate [cytosol]. sulfate transport via ABC system, periplasmatic (EC 3.6.3.25), no gene assigned.
- Spermidine [extracellular space] <-> Spermidine [periplasm]. Spermidine diffusion extracellular to periplasm, no gene assigned.
- ATP [cytosol] + H2O [cytosol] + Spermidine [periplasm] -> ADP [cytosol] + H+ [cytosol] + phosphate [cytosol] + Spermidine [cytosol]. spermidine transport via ABC system, periplasmatic (EC 3.6.3.31), no gene assigned.
- Sulfinpyrazone Glucuronide [extracellular space] <-> Sulfinpyrazone Glucuronide [periplasm]. Sulfinpyrazone Glucuronide diffusion extracellular to periplasm, no gene assigned.
- H+ [periplasm] + Sulfinpyrazone Glucuronide [periplasm] -> H+ [cytosol] + Sulfinpyrazone Glucuronide [cytosol]. Glucuronate transport in via proton symport Sulfinpyrazone Glucuronide, periplasmatic, no gene assigned.
- Sulfinpyrazone Sulfone Glucuronide [extracellular space] <-> Sulfinpyrazone Sulfone Glucuronide [periplasm]. Sulfinpyrazone Sulfone Glucuronide diffusion extracellular to periplasm, no gene assigned.
- H+ [periplasm] + Sulfinpyrazone Sulfone Glucuronide [periplasm] -> H+ [cytosol] + Sulfinpyrazone Sulfone Glucuronide [cytosol]. Glucuronate transport in via proton symport Sulfinpyrazone Sulfone Glucuronide, periplasmatic, no gene assigned.
- Sulfinpyrazone Sulfone [cytosol] -> Sulfinpyrazone Sulfone [periplasm]. beta-glucuronidase reaction product export Sulfinpyrazone Sulfone, periplasmatic, no gene assigned.
- Sulfinpyrazone Sulfone [extracellular space] <-> Sulfinpyrazone Sulfone [periplasm]. Sulfinpyrazone Sulfone diffusion extracellular to periplasm, no gene assigned.
- Sulfinpyrazone [cytosol] -> Sulfinpyrazone [periplasm]. beta-glucuronidase reaction product export Sulfinpyrazone, periplasmatic, no gene assigned.
- Sulfinpyrazone [extracellular space] <-> Sulfinpyrazone [periplasm]. Sulfinpyrazone diffusion extracellular to periplasm, no gene assigned.
- Sitagliptin M3 (Ether Glucuronide Conjugate Of A Hydroxylated Derivative) [extracellular space] <-> Sitagliptin M3 (Ether Glucuronide Conjugate Of A Hydroxylated Derivative) [periplasm]. Sitagliptin M3 (Ether Glucuronide Conjugate Of A Hydroxylated Derivative) diffusion extracellular to periplasm, no gene assigned.
- H+ [periplasm] + Sitagliptin M3 (Ether Glucuronide Conjugate Of A Hydroxylated Derivative) [periplasm] -> H+ [cytosol] + Sitagliptin M3 (Ether Glucuronide Conjugate Of A Hydroxylated Derivative) [cytosol]. Glucuronate transport in via proton symport Sitagliptin M3 (Ether Glucuronide Conjugate Of A Hydroxylated Derivative), periplasm... <Preview truncated at 128 characters>, no gene assigned.
- Sitagliptin M4 (N-Carbomyl Glucuronide Conjugate) [extracellular space] <-> Sitagliptin M4 (N-Carbomyl Glucuronide Conjugate) [periplasm]. Sitagliptin M4 (N-Carbomyl Glucuronide Conjugate) diffusion extracellular to periplasm, no gene assigned.
- H+ [periplasm] + Sitagliptin M4 (N-Carbomyl Glucuronide Conjugate) [periplasm] -> H+ [cytosol] + Sitagliptin M4 (N-Carbomyl Glucuronide Conjugate) [cytosol]. Glucuronate transport in via proton symport Sitagliptin M4 (N-Carbomyl Glucuronide Conjugate), periplasmatic, no gene assigned.
- Sitagliptin [cytosol] -> Sitagliptin [periplasm]. beta-glucuronidase reaction product export Sitagliptin, periplasmatic, no gene assigned.
- Sitagliptin [extracellular space] <-> Sitagliptin [periplasm]. Sitagliptin diffusion extracellular to periplasm, no gene assigned.
- Sucrose [extracellular space] <-> Sucrose [periplasm]. Sucrose diffusion extracellular to periplasm, no gene assigned.
- Phosphoenolpyruvate [cytosol] + Sucrose [periplasm] -> Pyruvate [cytosol] + Sucrose 6-phosphate [cytosol]. sucrose transport via PEP:Pyr PTS, periplasmatic, no gene assigned.
- sulfoacetate [extracellular space] <-> sulfoacetate [periplasm]. sulfoacetate diffusion extracellular to periplasm, no gene assigned.
- ATP [cytosol] + H2O [cytosol] + sulfoacetate [periplasm] -> ADP [cytosol] + H+ [cytosol] + phosphate [cytosol] + sulfoacetate [cytosol]. sulfoacetate transport via ABC system, periplasmatic, no gene assigned.
- S-4-Hydroxywarfarin Glucuronate [extracellular space] <-> S-4-Hydroxywarfarin Glucuronate [periplasm]. S-4-Hydroxywarfarin Glucuronate diffusion extracellular to periplasm, no gene assigned.
- S-4-Hydroxywarfarin Glucuronate [periplasm] + H+ [periplasm] -> S-4-Hydroxywarfarin Glucuronate [cytosol] + H+ [cytosol]. Glucuronate transport in via proton symport S-4-Hydroxywarfarin Glucuronate, periplasmatic, no gene assigned.
- S-4-Hydroxywarfarin [cytosol] -> S-4-Hydroxywarfarin [periplasm]. beta-glucuronidase reaction product export S-4-Hydroxywarfarin, periplasmatic, no gene assigned.
- S-4-Hydroxywarfarin [extracellular space] <-> S-4-Hydroxywarfarin [periplasm]. S-4-Hydroxywarfarin diffusion extracellular to periplasm, no gene assigned.
- S-6-Hydroxywarfarin Glucuronate [extracellular space] <-> S-6-Hydroxywarfarin Glucuronate [periplasm]. S-6-Hydroxywarfarin Glucuronate diffusion extracellular to periplasm, no gene assigned.
- S-6-Hydroxywarfarin Glucuronate [periplasm] + H+ [periplasm] -> S-6-Hydroxywarfarin Glucuronate [cytosol] + H+ [cytosol]. Glucuronate transport in via proton symport S-6-Hydroxywarfarin Glucuronate, periplasmatic, no gene assigned.
- S-6-Hydroxywarfarin [cytosol] -> S-6-Hydroxywarfarin [periplasm]. beta-glucuronidase reaction product export S-6-Hydroxywarfarin, periplasmatic, no gene assigned.
- S-6-Hydroxywarfarin [extracellular space] <-> S-6-Hydroxywarfarin [periplasm]. S-6-Hydroxywarfarin diffusion extracellular to periplasm, no gene assigned.
- D-Tagaturonate [extracellular space] <-> D-Tagaturonate [periplasm]. D-Tagaturonate diffusion extracellular to periplasm, no gene assigned.
- ATP [cytosol] + H2O [cytosol] + D-Tagaturonate [periplasm] -> ADP [cytosol] + H+ [cytosol] + phosphate [cytosol] + D-Tagaturonate [cytosol]. D-Tagaturonate transport via ABC system, periplasmatic, no gene assigned.
- N-(2-Methyl-3-Chlorophenyl)-Anthranilic Acid [extracellular space] <-> N-(2-Methyl-3-Chlorophenyl)-Anthranilic Acid [periplasm]. N-(2-Methyl-3-Chlorophenyl)-Anthranilic Acid diffusion extracellular to periplasm, no gene assigned.
- H+ [periplasm] + N-(2-Methyl-3-Chlorophenyl)-Anthranilic Acid [periplasm] -> H+ [cytosol] + N-(2-Methyl-3-Chlorophenyl)-Anthranilic Acid [cytosol]. Glucuronate transport in via proton symport N-(2-Methyl-3-Chlorophenyl)-Anthranilic Acid, periplasmatic, no gene assigned.
- Taurine [extracellular space] <-> Taurine [periplasm]. Taurine diffusion extracellular to periplasm, no gene assigned.
- ATP [cytosol] + H2O [cytosol] + Taurine [periplasm] -> ADP [cytosol] + H+ [cytosol] + phosphate [cytosol] + Taurine [cytosol]. taurine transport via ABC system, periplasmatic (EC 3.6.3.36), no gene assigned.
- taurocholate [extracellular space] <-> taurocholate [periplasm]. Taurocholate diffusion extracellular to periplasm, no gene assigned.
- taurochenodeoxycholate [extracellular space] <-> taurochenodeoxycholate [periplasm]. taurochenodeoxycholate diffusion extracellular to periplasm, no gene assigned.
- Taurodeoxycholic acid [extracellular space] <-> Taurodeoxycholic acid [periplasm]. Taurodeoxycholic acid diffusion extracellular to periplasm, no gene assigned.
- Troglitazone Glucuronide [extracellular space] <-> Troglitazone Glucuronide [periplasm]. Troglitazone Glucuronide diffusion extracellular to periplasm, no gene assigned.
- H+ [periplasm] + Troglitazone Glucuronide [periplasm] -> H+ [cytosol] + Troglitazone Glucuronide [cytosol]. Glucuronate transport in via proton symport Troglitazone Glucuronide, periplasmatic, no gene assigned.
- Troglitazone [cytosol] -> Troglitazone [periplasm]. beta-glucuronidase reaction product export Troglitazone, periplasmatic, no gene assigned.
- Troglitazone [extracellular space] <-> Troglitazone [periplasm]. Troglitazone diffusion extracellular to periplasm, no gene assigned.
- 5,6,7,8-Tetrahydrofolate [cytosol] -> 5,6,7,8-Tetrahydrofolate [periplasm]. Tetrahydrofolate secretion, periplasmatic, no gene assigned.
- 5,6,7,8-Tetrahydrofolate [extracellular space] <-> 5,6,7,8-Tetrahydrofolate [periplasm]. 5,6,7,8-Tetrahydrofolate diffusion extracellular to periplasm, no gene assigned.
- Thiamin [extracellular space] <-> Thiamin [periplasm]. Thiamin diffusion extracellular to periplasm, no gene assigned.
- ATP [cytosol] + H2O [cytosol] + Thiamin [periplasm] -> ADP [cytosol] + H+ [cytosol] + phosphate [cytosol] + Thiamin [cytosol]. thiamine transport via ABC system, periplasmatic, no gene assigned.
- Thiamin [cytosol] -> Thiamin [periplasm]. Thiamine export via diffusion, periplasmatic, no gene assigned.
- L-threonine [extracellular space] <-> L-threonine [periplasm]. L-threonine diffusion extracellular to periplasm, no gene assigned.
- H+ [periplasm] + L-threonine [periplasm] <-> H+ [cytosol] + L-threonine [cytosol]. L-threonine reversible transport via proton symport, periplasmatic, no gene assigned.
- thiomethyl-sulphoxide-conjugate-acetaminophen [cytosol] -> thiomethyl-sulphoxide-conjugate-acetaminophen [periplasm]. beta-glucuronidase reaction product export thiomethyl-sulphoxide-conjugate-acetaminophen, periplasmatic, no gene assigned.
- thiomethyl-sulphoxide-conjugate-acetaminophen [extracellular space] <-> thiomethyl-sulphoxide-conjugate-acetaminophen [periplasm]. thiomethyl-sulphoxide-conjugate-acetaminophen diffusion extracellular to periplasm, no gene assigned.
- Thymidine [extracellular space] <-> Thymidine [periplasm]. Thymidine diffusion extracellular to periplasm, no gene assigned.
- H+ [periplasm] + Thymidine [periplasm] <-> H+ [cytosol] + Thymidine [cytosol]. Thymidine Transport in via Proton Symport Reversible, periplasmatic, no gene assigned.
- Sodium [periplasm] + Thymidine [periplasm] -> Sodium [cytosol] + Thymidine [cytosol]. Thymidine Transport in via Sodium Symport, periplasmatic, no gene assigned.
- Tolfenamic Acid 1A [cytosol] -> Tolfenamic Acid 1A [periplasm]. beta-glucuronidase reaction product export Tolfenamic Acid 1A, periplasmatic, no gene assigned.
- Tolfenamic Acid 1A [extracellular space] <-> Tolfenamic Acid 1A [periplasm]. Tolfenamic Acid 1A diffusion extracellular to periplasm, no gene assigned.
- Tolfenamic Acid 1B [cytosol] -> Tolfenamic Acid 1B [periplasm]. beta-glucuronidase reaction product export Tolfenamic Acid 1B, periplasmatic, no gene assigned.
- Tolfenamic Acid 1B [extracellular space] <-> Tolfenamic Acid 1B [periplasm]. Tolfenamic Acid 1B diffusion extracellular to periplasm, no gene assigned.
- Tolfenamic Acid 1X [cytosol] -> Tolfenamic Acid 1X [periplasm]. beta-glucuronidase reaction product export Tolfenamic Acid 1X, periplasmatic, no gene assigned.
- Tolfenamic Acid 1X [extracellular space] <-> Tolfenamic Acid 1X [periplasm]. Tolfenamic Acid 1X diffusion extracellular to periplasm, no gene assigned.
- Tolfenamic Acid 2A [cytosol] -> Tolfenamic Acid 2A [periplasm]. beta-glucuronidase reaction product export Tolfenamic Acid 2A, periplasmatic, no gene assigned.
- Tolfenamic Acid 2A [extracellular space] <-> Tolfenamic Acid 2A [periplasm]. Tolfenamic Acid 2A diffusion extracellular to periplasm, no gene assigned.
- Tolfenamic Acid 2 [cytosol] -> Tolfenamic Acid 2 [periplasm]. beta-glucuronidase reaction product export Tolfenamic Acid 2, periplasmatic, no gene assigned.
- Tolfenamic Acid 2 [extracellular space] <-> Tolfenamic Acid 2 [periplasm]. Tolfenamic Acid 2 diffusion extracellular to periplasm, no gene assigned.
- Tolfenamic Acid 3 [cytosol] -> Tolfenamic Acid 3 [periplasm]. beta-glucuronidase reaction product export Tolfenamic Acid 3, periplasmatic, no gene assigned.
- Tolfenamic Acid 3 [extracellular space] <-> Tolfenamic Acid 3 [periplasm]. Tolfenamic Acid 3 diffusion extracellular to periplasm, no gene assigned.
- Tolfenamic Acid 4 [cytosol] -> Tolfenamic Acid 4 [periplasm]. beta-glucuronidase reaction product export Tolfenamic Acid 4, periplasmatic, no gene assigned.
- Tolfenamic Acid 4 [extracellular space] <-> Tolfenamic Acid 4 [periplasm]. Tolfenamic Acid 4 diffusion extracellular to periplasm, no gene assigned.
- N-(2-Hydroxymethyl-3-Chlorophenyl)-Anthranilic Acid [extracellular space] <-> N-(2-Hydroxymethyl-3-Chlorophenyl)-Anthranilic Acid [periplasm]. N-(2-Hydroxymethyl-3-Chlorophenyl)-Anthranilic Acid  diffusion extracellular to periplasm, no gene assigned.
- H+ [periplasm] + N-(2-Hydroxymethyl-3-Chlorophenyl)-Anthranilic Acid [periplasm] -> H+ [cytosol] + N-(2-Hydroxymethyl-3-Chlorophenyl)-Anthranilic Acid [cytosol]. Glucuronate transport in via proton symport N-(2-Hydroxymethyl-3-Chlorophenyl)-Anthranilic Acid, periplasmatic, no gene assigned.
- N-(2-Hydroxymethyl-3-Chloro-4-Hydroxyphenyl)-Anthranilic Acid [extracellular space] <-> N-(2-Hydroxymethyl-3-Chloro-4-Hydroxyphenyl)-Anthranilic Acid [periplasm]. N-(2-Hydroxymethyl-3-Chloro-4-Hydroxyphenyl)-Anthranilic Acid  diffusion extracellular to periplasm, no gene assigned.
- H+ [periplasm] + N-(2-Hydroxymethyl-3-Chloro-4-Hydroxyphenyl)-Anthranilic Acid [periplasm] -> H+ [cytosol] + N-(2-Hydroxymethyl-3-Chloro-4-Hydroxyphenyl)-Anthranilic Acid [cytosol]. Glucuronate transport in via proton symport N-(2-Hydroxymethyl-3-Chloro-4-Hydroxyphenyl)-Anthranilic Acid, periplasmatic, no gene assigned.
- N-(2-Formyl-3-Chlorophenyl) Anthranilic Acid [extracellular space] <-> N-(2-Formyl-3-Chlorophenyl) Anthranilic Acid [periplasm]. N-(2-Formyl-3-Chlorophenyl) Anthranilic Acid  diffusion extracellular to periplasm, no gene assigned.
- H+ [periplasm] + N-(2-Formyl-3-Chlorophenyl) Anthranilic Acid [periplasm] -> H+ [cytosol] + N-(2-Formyl-3-Chlorophenyl) Anthranilic Acid [cytosol]. Glucuronate transport in via proton symport N-(2-Formyl-3-Chlorophenyl) Anthranilic Acid, periplasmatic, no gene assigned.
- Tolfenamic Acid M4A [extracellular space] <-> Tolfenamic Acid M4A [periplasm]. Tolfenamic Acid M4A diffusion extracellular to periplasm, no gene assigned.
- H+ [periplasm] + Tolfenamic Acid M4A [periplasm] -> H+ [cytosol] + Tolfenamic Acid M4A [cytosol]. Glucuronate transport in via proton symport Tolfenamic Acid M4A, periplasmatic, no gene assigned.
- N-(2-Methyl-3- Chloro-4-Hydroxyphenyl)-Anthranilic Acid [extracellular space] <-> N-(2-Methyl-3- Chloro-4-Hydroxyphenyl)-Anthranilic Acid [periplasm]. N-(2-Methyl-3- Chloro-4-Hydroxyphenyl)-Anthranilic Acid  diffusion extracellular to periplasm, no gene assigned.
- H+ [periplasm] + N-(2-Methyl-3- Chloro-4-Hydroxyphenyl)-Anthranilic Acid [periplasm] -> H+ [cytosol] + N-(2-Methyl-3- Chloro-4-Hydroxyphenyl)-Anthranilic Acid [cytosol]. Glucuronate transport in via proton symport N-(2-Methyl-3- Chloro-4-Hydroxyphenyl)-Anthranilic Acid, periplasmatic, no gene assigned.
- Tolfenamic Acid M5A [extracellular space] <-> Tolfenamic Acid M5A [periplasm]. Tolfenamic Acid M5A diffusion extracellular to periplasm, no gene assigned.
- H+ [periplasm] + Tolfenamic Acid M5A [periplasm] -> H+ [cytosol] + Tolfenamic Acid M5A [cytosol]. Glucuronate transport in via proton symport Tolfenamic Acid M5A, periplasmatic, no gene assigned.
- Tolfenamic Acid M5B [extracellular space] <-> Tolfenamic Acid M5B [periplasm]. Tolfenamic Acid M5B diffusion extracellular to periplasm, no gene assigned.
- H+ [periplasm] + Tolfenamic Acid M5B [periplasm] -> H+ [cytosol] + Tolfenamic Acid M5B [cytosol]. Glucuronate transport in via proton symport Tolfenamic Acid M5B, periplasmatic, no gene assigned.
- N-(2-Methyl-3-Chloro-5-Hydroxyphenyl)-Anthranilic Acid [extracellular space] <-> N-(2-Methyl-3-Chloro-5-Hydroxyphenyl)-Anthranilic Acid [periplasm]. N-(2-Methyl-3-Chloro-5-Hydroxyphenyl)-Anthranilic Acid  diffusion extracellular to periplasm, no gene assigned.
- H+ [periplasm] + N-(2-Methyl-3-Chloro-5-Hydroxyphenyl)-Anthranilic Acid [periplasm] -> H+ [cytosol] + N-(2-Methyl-3-Chloro-5-Hydroxyphenyl)-Anthranilic Acid [cytosol]. Glucuronate transport in via proton symport N-(2-Methyl-3-Chloro-5-Hydroxyphenyl)-Anthranilic Acid, periplasmatic, no gene assigned.
- N-(2-Methyl-3-Chloro-5-Hydroxyphenyl)-Anthranilic Acid [cytosol] -> N-(2-Methyl-3-Chloro-5-Hydroxyphenyl)-Anthranilic Acid [periplasm]. beta-glucuronidase reaction product export N-(2-Methyl-3-Chloro-5-Hydroxyphenyl)-Anthranilic Acid, periplasmatic, no gene assigned.
- N-(2-Carboxy-3-Chlorophenyl)-Anthranilic Acid [extracellular space] <-> N-(2-Carboxy-3-Chlorophenyl)-Anthranilic Acid [periplasm]. N-(2-Carboxy-3-Chlorophenyl)-Anthranilic Acid  diffusion extracellular to periplasm, no gene assigned.
- H+ [periplasm] + N-(2-Carboxy-3-Chlorophenyl)-Anthranilic Acid [periplasm] -> H+ [cytosol] + N-(2-Carboxy-3-Chlorophenyl)-Anthranilic Acid [cytosol]. Glucuronate transport in via proton symport N-(2-Carboxy-3-Chlorophenyl)-Anthranilic Acid, periplasmatic, no gene assigned.
- N-(2-Methyl-3-Chloro-4-Metoxyphenyl)-Anthranilic Acid [extracellular space] <-> N-(2-Methyl-3-Chloro-4-Metoxyphenyl)-Anthranilic Acid [periplasm]. N-(2-Methyl-3-Chloro-4-Metoxyphenyl)-Anthranilic Acid  diffusion extracellular to periplasm, no gene assigned.
- H+ [periplasm] + N-(2-Methyl-3-Chloro-4-Metoxyphenyl)-Anthranilic Acid [periplasm] -> H+ [cytosol] + N-(2-Methyl-3-Chloro-4-Metoxyphenyl)-Anthranilic Acid [cytosol]. Glucuronate transport in via proton symport N-(2-Methyl-3-Chloro-4-Metoxyphenyl)-Anthranilic Acid, periplasmatic, no gene assigned.
- Tolfenamic Acid [cytosol] -> Tolfenamic Acid [periplasm]. beta-glucuronidase reaction product export Tolfenamic Acid, periplasmatic, no gene assigned.
- Tolfenamic Acid [extracellular space] <-> Tolfenamic Acid [periplasm]. Tolfenamic Acid diffusion extracellular to periplasm, no gene assigned.
- Telmisartan Glucuronide [extracellular space] <-> Telmisartan Glucuronide [periplasm]. Telmisartan Glucuronide diffusion extracellular to periplasm, no gene assigned.
- H+ [periplasm] + Telmisartan Glucuronide [periplasm] -> H+ [cytosol] + Telmisartan Glucuronide [cytosol]. Glucuronate transport in via proton symport Telmisartan Glucuronide, periplasmatic, no gene assigned.
- Telmisartan [cytosol] -> Telmisartan [periplasm]. beta-glucuronidase reaction product export Telmisartan, periplasmatic, no gene assigned.
- Telmisartan [extracellular space] <-> Telmisartan [periplasm]. Telmisartan diffusion extracellular to periplasm, no gene assigned.
- thiomethyl-conjugate-acetaminophen [cytosol] -> thiomethyl-conjugate-acetaminophen [periplasm]. beta-glucuronidase reaction product export thiomethyl-conjugate-acetaminophen, periplasmatic, no gene assigned.
- thiomethyl-conjugate-acetaminophen [extracellular space] <-> thiomethyl-conjugate-acetaminophen [periplasm]. thiomethyl-conjugate-acetaminophen diffusion extracellular to periplasm, no gene assigned.
- Trimethylamine N-oxide [extracellular space] <-> Trimethylamine N-oxide [periplasm]. Trimethylamine N-oxide diffusion extracellular to periplasm, no gene assigned.
- trimethylamine [extracellular space] <-> trimethylamine [periplasm]. trimethylamine diffusion extracellular to periplasm, no gene assigned.
- Tolcapone N-Acetyl Amino Glucuronide [extracellular space] <-> Tolcapone N-Acetyl Amino Glucuronide [periplasm]. Tolcapone N-Acetyl Amino Glucuronide diffusion extracellular to periplasm, no gene assigned.
- H+ [periplasm] + Tolcapone N-Acetyl Amino Glucuronide [periplasm] -> H+ [cytosol] + Tolcapone N-Acetyl Amino Glucuronide [cytosol]. Glucuronate transport in via proton symport Tolcapone N-Acetyl Amino Glucuronide, periplasmatic, no gene assigned.
- Tolcapone N-Acetyl Amino Metabolite [cytosol] -> Tolcapone N-Acetyl Amino Metabolite [periplasm]. beta-glucuronidase reaction product export Tolcapone N-Acetyl Amino Metabolite, periplasmatic, no gene assigned.
- Tolcapone N-Acetyl Amino Metabolite [extracellular space] <-> Tolcapone N-Acetyl Amino Metabolite [periplasm]. Tolcapone N-Acetyl Amino Metabolite diffusion extracellular to periplasm, no gene assigned.
- Tolcapone Amine Glucuronide [extracellular space] <-> Tolcapone Amine Glucuronide [periplasm]. Tolcapone Amine Glucuronide diffusion extracellular to periplasm, no gene assigned.
- H+ [periplasm] + Tolcapone Amine Glucuronide [periplasm] -> H+ [cytosol] + Tolcapone Amine Glucuronide [cytosol]. Glucuronate transport in via proton symport Tolcapone Amine Glucuronide, periplasmatic, no gene assigned.
- Tolcapone Amine Derivative [cytosol] -> Tolcapone Amine Derivative [periplasm]. beta-glucuronidase reaction product export Tolcapone Amine Derivative, periplasmatic, no gene assigned.
- Tolcapone Amine Derivative [extracellular space] <-> Tolcapone Amine Derivative [periplasm]. Tolcapone Amine Derivative diffusion extracellular to periplasm, no gene assigned.
- Tolcapone 3-Beta-D-Glucuronide [extracellular space] <-> Tolcapone 3-Beta-D-Glucuronide [periplasm]. Tolcapone 3-Beta-D-Glucuronide diffusion extracellular to periplasm, no gene assigned.
- H+ [periplasm] + Tolcapone 3-Beta-D-Glucuronide [periplasm] -> H+ [cytosol] + Tolcapone 3-Beta-D-Glucuronide [cytosol]. Glucuronate transport in via proton symport Tolcapone 3-Beta-D-Glucuronide, periplasmatic, no gene assigned.
- Tolcapone [cytosol] -> Tolcapone [periplasm]. beta-glucuronidase reaction product export Tolcapone?Ñ?è, periplasmatic, no gene assigned.
- Tolcapone [extracellular space] <-> Tolcapone [periplasm]. Tolcapone?Ñ?è diffusion extracellular to periplasm, no gene assigned.
- Tempol Hydroxylamine [cytosol] -> Tempol Hydroxylamine [periplasm]. beta-glucuronidase reaction product export Tempol Hydroxylamine, periplasmatic, no gene assigned.
- Tempol Hydroxylamine [extracellular space] <-> Tempol Hydroxylamine [periplasm]. Tempol Hydroxylamine diffusion extracellular to periplasm, no gene assigned.
- Tempol 1-O-Glucuronide And 4-O-Glucoside [extracellular space] <-> Tempol 1-O-Glucuronide And 4-O-Glucoside [periplasm]. Tempol 1-O-Glucuronide And 4-O-Glucoside diffusion extracellular to periplasm, no gene assigned.
- H+ [periplasm] + Tempol 1-O-Glucuronide And 4-O-Glucoside [periplasm] -> H+ [cytosol] + Tempol 1-O-Glucuronide And 4-O-Glucoside [cytosol]. Glucuronate transport in via proton symport Tempol 1-O-Glucuronide And 4-O-Glucoside, periplasmatic, no gene assigned.
- Tempol 4-O-Glucuronide [extracellular space] <-> Tempol 4-O-Glucuronide [periplasm]. Tempol 4-O-Glucuronide diffusion extracellular to periplasm, no gene assigned.
- H+ [periplasm] + Tempol 4-O-Glucuronide [periplasm] -> H+ [cytosol] + Tempol 4-O-Glucuronide [cytosol]. Glucuronate transport in via proton symport Tempol 4-O-Glucuronide, periplasmatic, no gene assigned.
- Tempol 4-O-Glucoside [cytosol] -> Tempol 4-O-Glucoside [periplasm]. beta-glucuronidase reaction product export Tempol 4-O-Glucoside, periplasmatic, no gene assigned.
- Tempol 4-O-Glucoside [extracellular space] <-> Tempol 4-O-Glucoside [periplasm]. Tempol 4-O-Glucoside diffusion extracellular to periplasm, no gene assigned.
- Trehalose [extracellular space] <-> Trehalose [periplasm]. Trehalose diffusion extracellular to periplasm, no gene assigned.
- Phosphoenolpyruvate [cytosol] + Trehalose [periplasm] -> Pyruvate [cytosol] + alpha,alpha-Trehalose 6-phosphate [cytosol]. trehalose transport via PEP:Pyr PTS, periplasmatic (EC 2.7.1.69), no gene assigned.
- L-tryptophan [extracellular space] <-> L-tryptophan [periplasm]. L-tryptophan diffusion extracellular to periplasm, no gene assigned.
- H+ [periplasm] + L-tryptophan [periplasm] <-> H+ [cytosol] + L-tryptophan [cytosol]. L-tryptophan reversible transport via proton symport, periplasmatic, no gene assigned.
- thiomethyl-sulphoxide-acetaminophen-glucuronide [extracellular space] <-> thiomethyl-sulphoxide-acetaminophen-glucuronide [periplasm]. thiomethyl-sulphoxide-acetaminophen-glucuronide diffusion extracellular to periplasm, no gene assigned.
- H+ [periplasm] + thiomethyl-sulphoxide-acetaminophen-glucuronide [periplasm] -> H+ [cytosol] + thiomethyl-sulphoxide-acetaminophen-glucuronide [cytosol]. Glucuronate transport in via proton symport thiomethyl-sulphoxide-acetaminophen-glucuronide, periplasmatic, no gene assigned.
- thiosulfate(2-) [extracellular space] <-> thiosulfate(2-) [periplasm]. thiosulfate(2-) diffusion extracellular to periplasm, no gene assigned.
- ATP [cytosol] + H2O [cytosol] + thiosulfate(2-) [periplasm] -> ADP [cytosol] + H+ [cytosol] + phosphate [cytosol] + thiosulfate(2-) [cytosol]. thiosulfate transport via ABC system, periplasmatic (EC 3.6.3.25), no gene assigned.
- tetradecanoate (n-C14:0) [extracellular space] <-> tetradecanoate (n-C14:0) [periplasm]. tetradecanoate (n-C14:0) diffusion extracellular to periplasm, no gene assigned.
- H+ [periplasm] + tetradecanoate (n-C14:0) [periplasm] -> H+ [cytosol] + tetradecanoate (n-C14:0) [cytosol]. Tetradecanoate transport via proton symport, periplasmatic, no gene assigned.
- L-tyrosine [extracellular space] <-> L-tyrosine [periplasm]. L-tyrosine diffusion extracellular to periplasm, no gene assigned.
- H+ [periplasm] + L-tyrosine [periplasm] <-> H+ [cytosol] + L-tyrosine [cytosol]. L-tyrosine reversible transport via proton symport, periplasmatic, no gene assigned.
- uracil [extracellular space] <-> uracil [periplasm]. uracil diffusion extracellular to periplasm, no gene assigned.
- H+ [periplasm] + uracil [periplasm] -> H+ [cytosol] + uracil [cytosol]. uracil transport in via proton symport, periplasmatic, no gene assigned.
- Uridine [extracellular space] <-> Uridine [periplasm]. Uridine diffusion extracellular to periplasm, no gene assigned.
- H+ [periplasm] + Uridine [periplasm] <-> H+ [cytosol] + Uridine [cytosol]. Uridine Transport in via Proton Symport Reversible, periplasmatic, no gene assigned.
- Sodium [periplasm] + Uridine [periplasm] -> Sodium [cytosol] + Uridine [cytosol]. Uridine Transport in via Sodium Symport, periplasmatic, no gene assigned.
- L-valine [extracellular space] <-> L-valine [periplasm]. L-valine diffusion extracellular to periplasm, no gene assigned.
- ATP [cytosol] + H2O [cytosol] + L-valine [periplasm] -> ADP [cytosol] + H+ [cytosol] + phosphate [cytosol] + L-valine [cytosol]. L-valine transport via ABC system, periplasmatic, no gene assigned.
- H+ [periplasm] + L-valine [periplasm] <-> H+ [cytosol] + L-valine [cytosol]. L-valine reversible transport via proton symport, periplasmatic, no gene assigned.
- Xanthine [extracellular space] <-> Xanthine [periplasm]. Xanthine diffusion extracellular to periplasm, no gene assigned.
- H+ [periplasm] + Xanthine [periplasm] -> H+ [cytosol] + Xanthine [cytosol]. xanthine transport in via proton symport, periplasmatic, no gene assigned.
- aldehydo-D-xylose [extracellular space] <-> aldehydo-D-xylose [periplasm]. aldehydo-D-xylose diffusion extracellular to periplasm, no gene assigned.
- ATP [cytosol] + H2O [cytosol] + aldehydo-D-xylose [periplasm] -> ADP [cytosol] + H+ [cytosol] + phosphate [cytosol] + aldehydo-D-xylose [cytosol]. D-xylose transport via ABC system, periplasmatic, no gene assigned.
- aldehydo-D-xylose [periplasm] <-> aldehydo-D-xylose [cytosol]. D-Xylose Reversible Transport, periplasmatic, no gene assigned.
- Zinc [extracellular space] <-> Zinc [periplasm]. Zinc diffusion extracellular to periplasm, no gene assigned.
- ATP [cytosol] + H2O [cytosol] + Zinc [periplasm] -> ADP [cytosol] + H+ [cytosol] + phosphate [cytosol] + Zinc [cytosol]. zinc transport via ABC system, periplasmatic (EC 3.6.3.5), no gene assigned.

Subsystem: Transport, periplasmatic